KBase model GCF_000981525.1: Fructose and mannose metabolism
Organism: Pseudolactococcus piscium MKFS47
3 reactions and 4 genes.
The model file names no subsystems; reactions are grouped by the subsystem or pathway that their identifiers have in BiGG, VMH, KEGG or MetaCyc, so a group may be only a fragment of its pathway.

reaction | equation | compartment | EC | gene rule | PMID
ATP:D-fructose-1-phosphate 6-phosphotransferase | ATP + D-fructose-1-phosphate ⇌ ADP + H+ + D-fructose-1,6-bisphosphate | cytosol | 2.7.1.56 | LACPI_RS10240 | -
D-sorbitol-6-phosphate:NAD 2-oxidoreductase | NAD + Sorbitol 6-phosphate ⇌ NADH + H+ + D-fructose-6-phosphate | cytosol | 1.1.1.140 | LACPI_RS01715 | -
D-Fructose 1-phosphate D-glyceraldehyde-3-phosphate-lyase | D-fructose-1-phosphate ⇌ Glycerone-phosphate + D-Glyceraldehyde | cytosol | 4.1.2.13 | LACPI_RS08805 and LACPI_RS04725 | -